Organism: Proteus mirabilis HI4320
Category: Metabolite Pathway / Metabolic
Propagated by homology from SMP0000854

Description
Beta-D-glucuronosides, D-glucuronate and D-fructuronate can be used as a source of carbon for E.coli. They are imported into E.coli's periplasmic space by membrane-associated protein (UidC/gusC), and are further imported into cytoplasm by hydrogen symporter. Beta-glucuronides undergoes hydrolysis by beta-D-glucuronidase to form D-glucuronate. D-glucuronate is isomerized by D-glucuronate isomerase to form D-fructuronate. D-fructuronate is further reduced to D-mannonate by D-mannonate oxidoreductase. D-mannonate dehydratase dehydrated to yield 2-dehydro-3-deoxy-D-gluconate. At this point, a common enzyme, 2-keto-3-deoxygluconokinase, phosphorylates 2-dehydro-3-deoxy-D-gluconate to yield 2-dehydro-3-deoxy-D-gluconate-6-phosphate. This product is then process by KHG/KDPG aldolase which in turn produces D-Glyceraldehyde 3-phosphate and Pyruvic Acid which then go into their respective sub pathways: glycolysis and pyruvate dehydrogenase. The pathway can also start from 3 other points: a hydrogen ion symporter (gluconate/fructuronate transporter GntP) of D-fructuronate, a hydrogen ion symporter (Hexuronate transporter) of aldehydo-D-galacturonate that spontaneously turns into D-tagaturonate. This compound can also be obtained by the reaction of aldehydo-L-galactonate with a NAD dependent l-galactonate oxidoreductase resulting in the release of NADH, hydrogen ion. Tagaturonate then undergoes an NADH-dependent reduction to D-altronate through an altronate oxidoreductase. D-altronate undergoes dehydration to yield 2-dehydro-3-deoxy-D-gluconate, the third and last point where the reaction can start from a hydrogen symporter of a 2-dehydro-3-deoy-D-gluconate.

Pathway: Hexuronide and Hexuronate Degradation (SMP0427390)